Organism: Saccharomyces cerevisiae S288C
Source: YMDB

## Proteins
Probable 1-acyl-sn-glycerol-3-phosphate acyltransferase (SLC1, YDL052C, P33333); Glycerol-3-phosphate O-acyltransferase 1 (GPT1, YBL011W, P32784); Glycerol-3-phosphate O-acyltransferase 2 (GPT2, YKR067W, P36148); Lysophospholipid acyltransferase (ALE1, YOR175C, Q08548); CDP-diacylglycerol--glycerol-3-phosphate 3-phosphatidyltransferase (PGS1, YCL004W, P25578); Phosphatidate cytidylyltransferase (CDS1, YBR029C, P38221); Cardiolipin synthase (CRD1, YDL142C, Q07560); Lipase 5 (TGL5, YOR081C, Q12043); Lipase 4 (TGL4, YKR089C, P36165); Phosphatidylglycerophosphatase GEP4, mitochondrial (GEP4, YHR100C, P38812); Taz1p (N1NWI7); Cld1p (N1P9W4); Mitochondrial distribution and morphology protein 35 (MDM35, YKL053C-A, O60200); Mitochondrial distribution and morphology protein 10 (MDM10, YAL010C, P18409); Maintenance of mitochondrial morphology protein 1 (MMM1, YLL006W, P41800); Mitochondrial distribution and morphology protein 34 (MDM34, YGL219C, P53083); Phosphatidate cytidylyltransferase, mitochondrial (TAM41, YGR046W, P53230); Protein UPS1, mitochondrial (UPS1, YLR193C, Q05776); Lysophosphatidic acid:oleoyl-CoA acyltransferase 1 (LOA1, YPR139C, Q06508); Mitochondrial distribution and morphology protein 12 (MDM12, YOL009C, Q92328)

## Metabolites
Coenzyme A; Glycerol 3-phosphate; Pyrophosphate; LPA(16:0/0:0); Cytidine triphosphate; Palmityl-CoA; Dihydroxyacetone phosphate; Cytidine monophosphate; NADPH; NADP; hexadec-2-enoyl-CoA; palmitoyl-CoA; hydron; water; phosphate; PA(16:0/16:1(9Z)); CL(15:1(11Z)/15:1(9Z)/18:1(9Z)/24:1(11Z)); 1-MLCL(0:0/16:0/16:0/16:0); 2-MLCL(16:0/16:0/16:0/0:0); CDP-DG(15:1(11Z)/15:1(9Z)); CDP-DG(18:1(9Z)/24:1(11Z)); PA(15:1(11Z)/15:1(9Z)); PGP(15:1(11Z)/15:1(9Z)); PG(15:1(11Z)/15:1(9Z)); Glycerone phosphate

## Reactions of these enzymes among the pathway's metabolites
1. PA(15:1(11Z)/15:1(9Z)) + Hydrogen Ion + Cytidine triphosphate => Pyrophosphate + CDP-DG(15:1(11Z)/15:1(9Z)); enzyme: Phosphatidate cytidylyltransferase (CDS1), Phosphatidate cytidylyltransferase, mitochondrial (TAM41)
2. CDP-DG(15:1(11Z)/15:1(9Z)) + Glycerol 3-phosphate => PGP(15:1(11Z)/15:1(9Z)) + Hydrogen Ion + Cytidine monophosphate; enzyme: CDP-diacylglycerol--glycerol-3-phosphate 3-phosphatidyltransferase (PGS1)
3. PGP(15:1(11Z)/15:1(9Z)) + Water => Phosphate + PG(15:1(11Z)/15:1(9Z)); enzyme: Phosphatidylglycerophosphatase GEP4, mitochondrial (GEP4)
4. PG(15:1(11Z)/15:1(9Z)) + CDP-DG(18:1(9Z)/24:1(11Z)) => Cytidine monophosphate + Hydrogen Ion + CL(15:1(11Z)/15:1(9Z)/18:1(9Z)/24:1(11Z)); enzyme: Cardiolipin synthase (CRD1)
5. CL(15:1(11Z)/15:1(9Z)/18:1(9Z)/24:1(11Z)) => 1-MLCL(0:0/16:0/16:0/16:0); enzyme: Cld1p (N1P9W4)
6. 2-MLCL(16:0/16:0/16:0/0:0) => CL(15:1(11Z)/15:1(9Z)/18:1(9Z)/24:1(11Z)); enzyme: Taz1p (N1NWI7)

Pathway: Cardiolipin Biosynthesis CL(15:1(11Z)/15:1(9Z)/18:1(9Z)/24:1(11Z)) (PW012006)